One subsystem of AGORA2 Klebsiella pneumoniae VAKPC269, a genome-scale metabolic model of Klebsiella pneumoniae VAKPC269, version 2.01: 5 reactions and 11 genes.
Reactions are grouped by the subsystem they have in other AGORA2 strains.

- 2,3-Dihydroxybenzoate + ATP + proton => (2,3-Dihydroxybenzoyl)adenylate + Diphosphate in the cytoplasm. 2,3-dihydroxybenzoate adenylate synthase (EC 2.7.7.58), encoded by HK43_RS22945. MetaNetX MNXR1543.
- Malonate + proton => Acetate + Carbon dioxide in the cytoplasm. Malonate decarboxylase (EC 4.1.1.89), encoded by HK43_RS19665 and unknown gene and HK43_RS19660 and (WP_002888347.1 or WP_004152239.1) and HK43_RS19655 and unknown gene and HK43_RS19645. MetaNetX MNXR8903.
- Nicotinamide adenine dinucleotide phosphate + Protein dithiol <=> proton + Nicotinamide adenine dinucleotide phosphate - reduced + Protein disulfide in the cytoplasm. NADPH protein-disulfide oxidoreductase, encoded by HK43_RS14840. MetaNetX MNXR7442.
- ATP + Dephospho-CoA + proton <=> Adenine + 2-(5-triphosphoribosyl)-3-dephospho-CoA in the cytoplasm. triphosphoribosyl-dephospho-CoA synthase, encoded by WP_002913827.1 or HK43_RS14140.
- Water + Peptide-L-methionine + Oxidized thioredoxin <=> Peptide-L-methionine (R)-S-oxide + Reduced thioredoxin in the cytoplasm. Peptide-methionine thioredoxin-disulfide S-oxidoreductase, encoded by HK43_RS11460. MetaNetX MNXR85179.

Genes: HK43_RS22945, HK43_RS19665, HK43_RS19660, WP_002888347.1, WP_004152239.1, HK43_RS19655, HK43_RS19645, HK43_RS14840, WP_002913827.1, HK43_RS14140, HK43_RS11460

Subsystem: Others